Fatty acid oxidation in Homo sapiens (part 1 of 3)
Subsystem of Generic genome-scale metabolic model of Homo sapiens (QuantitativeBiology/ai-hackathon-humangem), a genome-scale metabolic model of Homo sapiens. It holds 437 reactions and 70 genes.

1. Transport into the Mitochondria (Carnitine)
   docosatetraenoylcarnitine [cytosol] <-> docosatetraenoylcarnitine [mitochondria]
   Genes: SLC25A20
   MetaNetX MNXR95487

2. Aldehyde Dehydrogenase (Pristanal, NAD), EC 1.2.1.-
   2(S)-pristanal + H2O + NAD+ -> 2 H+ + NADH + (2S)-pristanic acid  (cytosol)
   Genes: ALDH3A2
   Evidence: PMID 11591435, 8528251
   Rhea 44016; MetaNetX MNXR95747

3. fatty-acid-CoA ligase, EC 6.2.1.3
   ATP + CoA + (2S)-pristanic acid -> AMP + PPi + pristanoyl-CoA  (cytosol)
   Genes: SLC27A2
   Evidence: PMID 11591435
   MetaNetX MNXR162488

4. Transport into the Mitochondria (Carnitine)
   eicosanoylcarnitine [cytosol] <-> eicosanoylcarnitine [mitochondria]
   Genes: SLC25A20
   MetaNetX MNXR95916

5. C160 Transport into the Mitochondria
   L-palmitoylcarnitine [cytosol] <-> L-palmitoylcarnitine [mitochondria]
   Genes: SLC25A20
   Evidence: PMID 14598172
   MetaNetX MNXR96385

6. C161 Transport into the Mitochondria, EC 2.3.1.21
   palmitoleoyl-carnitine [cytosol] <-> palmitoleoyl-carnitine [mitochondria]
   Genes: SLC25A20
   MetaNetX MNXR96390

7. C180 Transport into the Mitochondria
   stearoylcarnitine [cytosol] <-> stearoylcarnitine [mitochondria]
   Genes: SLC25A20
   Evidence: PMID 14598172
   MetaNetX MNXR96394

8. Arachidonic Acid Transport into the Mitochondria
   arachidonyl-carnitine [cytosol] <-> arachidonyl-carnitine [mitochondria]
   Genes: SLC25A20
   Evidence: PMID 14598172
   MetaNetX MNXR96401

9. C226 Transport into the Mitochondria
   docosahexaenoylcarnitine [cytosol] <-> docosahexaenoylcarnitine [mitochondria]
   Evidence: PMID 14598172
   MetaNetX MNXR96404

10. Transport into the Mitochondria (Carnitine)
   (7Z,10Z,13Z,16Z,19Z)-docosapentaenoylcarnitine [cytosol] <-> (7Z,10Z,13Z,16Z,19Z)-docosapentaenoylcarnitine [mitochondria]
   Genes: SLC25A20
   MetaNetX MNXR96772

11. Transport into the Mitochondria (Carnitine), EC 3.5.4.12
   (4Z,7Z,10Z,13Z,16Z)-docosapentaenoylcarnitine [cytosol] <-> (4Z,7Z,10Z,13Z,16Z)-docosapentaenoylcarnitine [mitochondria]
   Genes: SLC25A20
   MetaNetX MNXR97197

12. Transport into the Mitochondria (Carnitine)
   eicosatrienoylcarnitine [cytosol] <-> eicosatrienoylcarnitine [mitochondria]
   Genes: SLC25A20
   MetaNetX MNXR97503

13. Transport of 2, 6 Dimethylheptanoyl Carnitine, Mitochondrial, EC 2.5.1.1
   2,6-dimethylheptanoyl-carnitine [cytosol] <-> 2,6-dimethylheptanoyl-carnitine [mitochondria]
   MetaNetX MNXR97522

14. 4, 8 Dimethylnonanoyl Carnitine Transport, Mitochondrial, EC 2.3.1.21
   4,8-dimethylnonanoylcarnitine [cytosol] <-> 4,8-dimethylnonanoylcarnitine [mitochondria]
   Evidence: PMID 9299016, 9819701
   MetaNetX MNXR96433

15. Transport of 8Z,11Z,14Z,17Z-Eicosatetraenoylcarnitine, Mitochondrial
   (8Z,11Z,14Z,17Z)-eicosatetraenoylcarnitine [cytosol] <-> (8Z,11Z,14Z,17Z)-eicosatetraenoylcarnitine [mitochondria]
   Genes: SLC25A20
   MetaNetX MNXR97911

16. Fatty-Acyl-Acp Hydrolase, EC 3.1.2.14
   H2O + cis-tetradec-7-enoyl-[ACP] (N-C14:1) <-> (9E)-tetradecenoic acid + [ACP] + H+  (cytosol)
   Genes: OLAH
   Evidence: PMID 9159116
   MetaNetX MNXR99093

17. Fatty-Acyl-Acp Hydrolase, EC 3.1.2.14
   H2O + cis-hexadec-9-enoyl-[ACP] (N-C16:1) <-> [ACP] + H+ + palmitolate  (cytosol)
   Genes: OLAH
   Evidence: PMID 9159116
   MetaNetX MNXR99103

18. Fatty-Acyl-Acp Hydrolase, EC 3.1.2.14
   H2O + Octadecanoyl-ACP (N-C18:0ACP) <-> [ACP] + H+ + stearate  (cytosol)
   Genes: OLAH
   Evidence: PMID 9159116
   MetaNetX MNXR99106

19. Fatty-Acyl-Acp Hydrolase, EC 3.1.2.14
   H2O + cis-octadec-11-enoyl-[ACP] (N-C18:1) <-> [ACP] + H+ + oleate  (cytosol)
   Genes: OLAH
   Evidence: PMID 9159116
   MetaNetX MNXR99113

20. Fatty-Acyl-Acp Hydrolase, EC 3.1.2.14
   H2O + linoleic acid ACP (all cis) <-> [ACP] + H+ + linoleate  (cytosol)
   Evidence: PMID 9159116
   MetaNetX MNXR99116

21. Fatty-Acyl-Acp Hydrolase, EC 3.1.2.14
   H2O + linoelaidic acid ACP (all trans) <-> (6Z,9Z)-octadecadienoic acid + [ACP] + H+  (cytosol)
   Evidence: PMID 9159116
   MetaNetX MNXR99117

22. Fatty-Acyl-Acp Hydrolase, EC 3.1.2.14
   H2O + Octadecynoyl-ACP (N-C18:2ACP) <-> [ACP] + H+ + linoleate  (cytosol)
   Genes: OLAH
   Evidence: PMID 9159116
   MetaNetX MNXR99118

23. Long-Chain-Fatty-Acid-Coa Ligase, EC 6.2.1.3
   ATP + CoA + palmitolate -> (2E)-hexadecenoyl-CoA + AMP + PPi  (cytosol)
   Genes: ACSL4 or ACSL3 or ACSBG2 or SLC27A2 or ACSL1 or ACSL6 or ACSL5
   Evidence: PMID 8584017
   MetaNetX MNXR105452

24. Carnitine O-Palmitoyltransferase, EC 2.3.1.21
   (2E)-hexadecenoyl-CoA + L-carnitine <-> CoA + hexadecenoylcarnitine(9)  (cytosol)
   Genes: CPT1A or CPT1C or CPT1B
   MetaNetX MNXR96388

25. C161 Transport into the Mitochondria, EC 2.3.1.21
   hexadecenoylcarnitine(9) [cytosol] <-> hexadecenoylcarnitine(9) [mitochondria]
   Genes: SLC25A20
   MetaNetX MNXR96389

26. C161 Transport into the Mitochondria, EC 2.3.1.21
   CoA + hexadecenoylcarnitine(9) <-> (2E)-hexadecenoyl-CoA + L-carnitine  (mitochondria)
   Genes: CPT2
   MetaNetX MNXR96388

27. Beta Oxidation Fatty Acid, EC 4.2.1.74
   (2E)-hexadecenoyl-CoA + 4 CoA + 3 FAD + 4 H2O + 4 NAD+ -> 4 acetyl-CoA + 3 FADH2 + 4 H+ + 4 NADH + octanoyl-CoA  (mitochondria)
   Genes: ACADM or ACADS
   MetaNetX MNXR99301

28. acetyl-CoA C-acyltransferase, EC 2.3.1.16
   CoA + 3-oxo-cis-8-tetradecenoyl-CoA <-> acetyl-CoA + cis-6-dodecenoyl-CoA  (mitochondria)
   Genes: HADHA or HADHB or ACAA2
   Evidence: PMID 10407780, 7775433
   MetaNetX MNXR162486

29. acyl-CoA oxidase, EC 1.3.3.6
   O2 + cis-6-dodecenoyl-CoA -> H2O2 + trans,cis-lauro-2,6-dienoyl-CoA  (mitochondria)
   Genes: ACADVL or ACADL
   Evidence: PMID 11356164, 7775433
   MetaNetX MNXR162515

30. trans-oct-2-enoyl-CoA reductase, EC 1.3.1.38
   NADP+ + octanoyl-CoA <-> (2E)-octenoyl-CoA + H+ + NADPH  (mitochondria)
   Genes: MECR
   Evidence: PMID 12654921
   Rhea 44955, 44952; KEGG R03776; MetaNetX MNXR192338

31. trans-hexadec-2-enoyl-CoA reductase, EC 1.3.1.38
   NADP+ + palmitoyl-CoA <-> (2E)-hexadecenoyl-CoA + H+ + NADPH  (mitochondria)
   Genes: MECR
   Evidence: PMID 12654921
   Rhea 36143; KEGG R01278; MetaNetX MNXR152845

32. Transport of octadecenoyl-CoA into Mitochondrial Matrix, EC 2.3.1.21
   CoA + octadecenoylcarnitine(5) <-> L-carnitine + oleoyl-CoA  (mitochondria)
   Genes: CPT2
   Evidence: PMID 1528846, 1988962
   MetaNetX MNXR96396

33. Carnitine Transferase, EC 2.6.1.1
   (9E)-octadecenoylcarnitine + CoA <-> (2E)-octadecenoyl-CoA + L-carnitine  (mitochondria)
   Genes: CPT2
   MetaNetX MNXR97913

34. Carnitine Transferase, EC 2.3.1.21
   CoA + hexacosanoylcarnitine <-> hexacosanoyl-CoA + L-carnitine  (mitochondria)
   Genes: CPT2
   MetaNetX MNXR100616

35. Transport into the Mitochondria (Carnitine), EC 2.3.1.21
   CoA + tetracosanoylcarnitine <-> L-carnitine + tetracosanoyl-CoA  (mitochondria)
   Genes: CPT2
   MetaNetX MNXR101063

36. Carnitine Transferase, EC 2.3.1.21
   CoA + Alpha-Linolenyl Carnitine <-> L-carnitine + linolenoyl-CoA  (mitochondria)
   Genes: CPT2
   MetaNetX MNXR101108

37. Carnitine Transferase, EC 2.1.1.28
   (15Z)-tetracosenoylcarnitine + CoA <-> (15Z)-tetracosenoyl-CoA + L-carnitine  (mitochondria)
   Genes: CPT2
   MetaNetX MNXR102022

38. Carnitine Transferase, EC 2.3.1.21
   (9Z,12Z,15Z,18Z,21Z)-tetracosapentaenoylcarnitine + CoA <-> (9Z,12Z,15Z,18Z,21Z)-tetracosapentaenoyl-CoA + L-carnitine  (mitochondria)
   Genes: CPT2
   MetaNetX MNXR104785

39. Carnitine Transferase, EC 2.3.1.21
   (6Z,9Z,12Z,15Z,18Z)-tetracosapentaenoylcarnitine + CoA <-> (6Z,9Z,12Z,15Z,18Z)-tetracosapentaenoyl-CoA + L-carnitine  (mitochondria)
   Genes: CPT2
   MetaNetX MNXR104789

40. Carnitine Transferase, EC 3.6.1.15
   (9Z,12Z,15Z,18Z)-tetracosatetraenoylcarnitine + CoA <-> (9Z,12Z,15Z,18Z)-tetracosatetraenoyl-CoA + L-carnitine  (mitochondria)
   Genes: CPT2
   MetaNetX MNXR104793

41. Active Transport
   L-carnitine [mitochondria] + propanoyl-CoA [cytosol] <-> L-carnitine [cytosol] + propanoyl-CoA [mitochondria]
   Evidence: PMID 12133002, 4475632, 5810070
   MetaNetX MNXR105469

42. Transport of octadecenoyl-CoA into Mitochondrial Matrix, EC 2.3.1.21
   L-carnitine + oleoyl-CoA <-> CoA + octadecenoylcarnitine(5)  (cytosol)
   Genes: CPT1A or CPT1C or CPT1B
   Evidence: PMID 1988962
   MetaNetX MNXR96396

43. C181 Transport into the Mitochondria, EC 2.3.1.21
   octadecenoylcarnitine(5) [cytosol] <-> octadecenoylcarnitine(5) [mitochondria]
   Genes: SLC25A20
   Evidence: PMID 14598172
   MetaNetX MNXR96397

44. Carnitine O-Palmitoyltransferase, EC 2.3.1.21
   (2E)-octadecenoyl-CoA + L-carnitine <-> (9E)-octadecenoylcarnitine + CoA  (cytosol)
   Genes: CPT1A or CPT1C or CPT1B
   MetaNetX MNXR97913

45. Transport of (9E)-Octadecenoylcarnitine, Mitochondrial, EC 2.3.1.21
   (9E)-octadecenoylcarnitine [cytosol] <-> (9E)-octadecenoylcarnitine [mitochondria]
   Genes: SLC25A20
   MetaNetX MNXR97914

46. Carnitine O-Palmitoyltransferase, EC 2.3.1.21
   L-carnitine + linolenoyl-CoA <-> CoA + Alpha-Linolenyl Carnitine  (cytosol)
   Genes: CPT1A or CPT1B
   MetaNetX MNXR101108

47. Transport into the Mitochondria (Carnitine)
   Alpha-Linolenyl Carnitine [cytosol] <-> Alpha-Linolenyl Carnitine [mitochondria]
   Genes: SLC25A20
   MetaNetX MNXR101109

48. Production of Decanoylcarnitine, EC 2.3.1.21
   decanoyl-CoA + L-carnitine <-> CoA + Decanoyl Carnitine  (cytosol)
   Genes: CPT1A or CPT1B
   Evidence: PMID 18767270, 18075239

49. Production of Decenoylcarnitine, EC 2.3.1.21
   L-carnitine + decenoyl-CoA <-> CoA + Decenoyl Carnitine  (cytosol)
   Genes: CPT1A or CPT1C or CPT1B
   Evidence: PMID 7551818

50. Production of Decadienoylcarnitine, EC 2.3.1.21
   L-carnitine + 2-trans-4-cis-decadienoyl-CoA <-> CoA + Decadienoyl Carnitine  (cytosol)
   Genes: CPT1A or CPT1C or CPT1B
   Evidence: PMID 19578400

51. Production of Sebacoylcarnitine, EC 2.3.1.21
   L-carnitine + sebacoyl-CoA <-> CoA + Sebacoyl Carnitine  (cytosol)
   Genes: CPT1A or CPT1C or CPT1B
   Evidence: PMID 20173117
   MetaNetX MNXR96375

52. Transport of Sebacoyl Carnitine into Cytosol
   Sebacoyl Carnitine [peroxisome] <-> Sebacoyl Carnitine [cytosol]
   Genes: SLC25A20
   Evidence: PMID 18264800, 11001805, 10486279, 11257506
   MetaNetX MNXR96374

53. Production of 3-Ohdecanoylcarnitinec, EC 2.3.1.21
   (S)-hydroxydecanoyl-CoA + L-carnitine <-> CoA + 3-Hydroxydecanoylcarnitine  (cytosol)
   Genes: CPT1A or CPT1C or CPT1B
   Evidence: PMID 10657396, 15794660
   MetaNetX MNXR96376

54. Production of Dodecenoylcarnitine, EC 2.3.1.21
   (2E)-dodecenoyl-CoA + L-carnitine <-> CoA + Dodecenoyl Carnitine  (cytosol)
   Genes: CPT1A or CPT1C or CPT1B
   Evidence: PMID 18678604
   MetaNetX MNXR154975

55. Production of 3-Ohdodecanoylcarnitinec, EC 2.3.1.21
   (S)-3-hydroxydodecanoyl-CoA + L-carnitine <-> CoA + 3-Hydroxydodecanoylcarnitine  (cytosol)
   Genes: CPT1A or CPT1C or CPT1B
   Evidence: PMID 10657396, 15794660
   MetaNetX MNXR96379

56. Production of Tetradecenoylcarnitine, EC 2.3.1.21
   L-carnitine + tetradecenoyl-CoA <-> CoA + Tetradecenoyl Carnitine  (cytosol)
   Genes: CPT1A or CPT1C or CPT1B
   Evidence: PMID 19327992, 18670371, 15466478, 11433098

57. Production of 3-Hydroxytetradecenoyl Carnitine, EC 2.3.1.21
   L-carnitine + 3-hydroxy tetradecenoyl-7-CoA <-> CoA + 3-Hydroxy Tetradecenoyl-7-Carnitine  (cytosol)
   Genes: CPT1A or CPT1C or CPT1B
   Evidence: PMID 21281499

58. Production of Tetradecadienoylcarnitine, EC 2.3.1.21
   L-carnitine + tetradecadienoyl-CoA <-> CoA + Tetradecadienoyl Carnitine  (cytosol)
   Genes: CPT1A or CPT1C or CPT1B
   Evidence: PMID 11433098

59. Production of 3-Hydroxytetradeca Dienoyl Carnitine, EC 2.3.1.21
   L-carnitine + 3-hydroxy trans5,8tetradecadienoyl-CoA <-> CoA + 3-Hydroxy Trans5,8Tetradecadienoyl Carnitine  (cytosol)
   Genes: CPT1A or CPT1C or CPT1B
   Evidence: PMID 21281499

60. Production of 3-Hydroxytetradecanoylcarnitine, EC 2.3.1.21
   (S)-3-hydroxytetradecanoyl-CoA + L-carnitine <-> CoA + 3-Hydroxy-Tetradecanoyl Carnitine  (cytosol)
   Genes: CPT1A or CPT1C or CPT1B
   Evidence: PMID 15896654
   MetaNetX MNXR96382

61. Production of 3-Hydroxyhexadecenoylcarnitine, EC 2.3.1.21
   L-carnitine + 3-hydroxyhexadecenoyl-CoA <-> CoA + 3-Hydroxyhexadecenoylcarnitine  (cytosol)
   Genes: CPT1A or CPT1C or CPT1B
   Evidence: PMID 15794660

62. Production of 3-Hydroxy Hexadecadienoyl Carnitine, EC 2.3.1.21
   L-carnitine + 3-hydroxy trans7,10-hexadecadienoyl-CoA <-> CoA + 3-Hydroxy Trans7,10-Hexadecadienoyl Carnitine  (cytosol)
   Genes: CPT1A or CPT1C or CPT1B
   Evidence: PMID 21281499

63. Production of Hexadecanedioylcarnitine, EC 2.3.1.21
   L-carnitine + hexadecanedioyl-CoA <-> CoA + hexadecanedioic acid mono-L-carnitine ester  (cytosol)
   Genes: CPT1A or CPT1C or CPT1B
   Evidence: PMID 20173117
   MetaNetX MNXR155003
   Note: Journal of lipid research vol 15(1974)

64. Production of 3-Hydroxyhexadecanoylcarnitinec, EC 2.3.1.21
   L-carnitine + 3-hydroxyhexadecanoyl-CoA <-> CoA + 3-Hydroxyhexadecanoylcarnitine  (cytosol)
   Genes: CPT1A or CPT1C or CPT1B
   Evidence: PMID 15794660

65. Production of 3-Hydroxyoctadecenoylcarnitinec, EC 2.3.1.21
   L-carnitine + 3-hydroxyoctadecenoyl-CoA <-> CoA + 3-Hydroxy-Octadecenoyl Carnitine  (cytosol)
   Genes: CPT1A or CPT1C or CPT1B
   Evidence: PMID 15794660

66. Production of 3-Hydroxyoctadecadienoylcarnitine, EC 2.3.1.21
   L-carnitine + 3-hydroxyoctadecadienoyl-CoA <-> CoA + 3-Hydroxyoctadecadienoylcarnitine  (cytosol)
   Genes: CPT1A or CPT1C or CPT1B
   Evidence: PMID 15794660

67. Production of 3-Hydroxyoctadecanoylcarnitine, EC 2.3.1.21
   L-carnitine + (S)-3-hydroxyoctadecanoyl-CoA <-> CoA + 3-Hydroxyoctadecanoyl Carnitine  (cytosol)
   Genes: CPT1A or CPT1C or CPT1B
   Evidence: PMID 7977144

68. Production of 3-Hydroxybytyryl Carnitinec, EC 2.3.1.21
   (R)-3-hydroxybutanoyl-CoA + L-carnitine <-> CoA + 3-Hydroxy Butyryl Carnitine  (cytosol)
   Genes: CPT1A or CPT1C or CPT1B
   Evidence: PMID 17442642
   MetaNetX MNXR96417

69. Production of Isovalerylcarnitine, EC 2.3.1.21
   isovaleryl-CoA + L-carnitine <-> CoA + Isovaleryl Carnitine  (cytosol)
   Genes: CPT1A or CPT1C or CPT1B
   Evidence: PMID 20807522, 20591710
   MetaNetX MNXR190754

70. Production of Tiglylcarnitine, EC 2.3.1.21
   L-carnitine + tiglyl-CoA <-> CoA + Tiglyl Carnitine  (cytosol)
   Genes: CPT1A or CPT1B
   Evidence: PMID 8930414, 14518824
   MetaNetX MNXR96422

71. Production of Hexanoylcarnitine, EC 2.3.1.21
   hexanoyl-CoA + L-carnitine <-> CoA + Hexanoyl Carnitine  (cytosol)
   Genes: CPT1A or CPT1C or CPT1B
   Evidence: PMID 8214594, 8496747, 8491807

72. Production of Adipoylcarnitine, EC 2.3.1.21
   L-carnitine + adipoyl-CoA <-> CoA + Adipoyl Carnitine  (cytosol)
   Genes: CPT1A or CPT1C or CPT1B
   MetaNetX MNXR95475

73. Transport of Adipoyl Carnitine into Cytosol
   Adipoyl Carnitine [peroxisome] <-> Adipoyl Carnitine [cytosol]
   Genes: SLC25A20
   Evidence: PMID 18264800, 11001805, 10486279, 11257506
   MetaNetX MNXR96424

74. Production of Ocetenoylcarnitine, EC 2.3.1.21
   L-carnitine + octenoyl-CoA <-> CoA + Octenoyl Carnitine  (cytosol)
   Genes: CPT1A or CPT1C or CPT1B
   Evidence: PMID 16046200

75. Production of Suberylcarnitine, EC 2.3.1.21
   L-carnitine + suberyl-CoA <-> CoA + Suberyl Carnitine  (cytosol)
   Genes: CPT1A or CPT1C or CPT1B
   MetaNetX MNXR96430

76. Transport of Suberyl Carnitine into Cytosol
   Suberyl Carnitine [peroxisome] <-> Suberyl Carnitine [cytosol]
   Genes: SLC25A20
   Evidence: PMID 18264800, 11001805, 10486279, 11257506
   MetaNetX MNXR96431

77. Formation of Dodecanedioyl Carnitine, EC 2.3.1.21
   L-carnitine + dodecanedioyl-CoA <-> CoA + Dodecanedioyl Carnitine  (cytosol)
   Genes: CPT1A or CPT1C or CPT1B
   Evidence: PMID 16146704

78. Transport of Dodecanedioyl Carnitine into Cytosol
   Dodecanedioyl Carnitine [peroxisome] <-> Dodecanedioyl Carnitine [cytosol]
   Genes: SLC25A20
   Evidence: PMID 18264800, 11001805, 10486279, 11257506
   MetaNetX MNXR154977

79. Succ->C4Dcc, EC 2.3.1.21
   L-carnitine + succinyl-CoA <-> CoA + Succinyl Carnitine  (cytosol)
   Genes: CPT1A or CPT1C or CPT1B
   Evidence: PMID 15060085
   MetaNetX MNXR104616

80. Transport of Succinyl Carnitine into Cytosol
   Succinyl Carnitine [peroxisome] <-> Succinyl Carnitine [cytosol]
   Genes: SLC25A20
   Evidence: PMID 18264800, 11001805, 10486279, 11257506
   MetaNetX MNXR96416

81. Production of Glutaryl Carnitine, EC 2.3.1.21
   glutaryl-CoA + H+ + L-carnitine <-> CoA + Glutaryl Carnitine  (cytosol)
   Genes: CPT1A or CPT1C or CPT1B
   Evidence: PMID 16602100
   MetaNetX MNXR157402
   Note: http://www.perkinelmergenetics.com/GlutaricAcidemiaTypeI.html

82. (3-Hydroxyisovalerylcoa->3-Hydroxyisovalerylcarnitine), EC 2.3.1.21
   L-carnitine + 3-hydroxyisovaleryl-CoA <-> CoA + 3-Hydroxy-Isovaleryl Carnitine  (cytosol)
   Genes: CPT1A or CPT1B
   Evidence: PMID 8582058
   MetaNetX MNXR157403
   Note: http://www.perkinelmergenetics.com/3Hydroxy3MethylglutarylCoALyaseDeficiency.html

83. Transport of 11-Octadecenoyl Carnitine into the Mitochondrial Matrix
   L-carnitine + 11-octadecenoyl-CoA <-> CoA + (11Z)-octadecenoylcarnitine  (cytosol)
   Genes: CPT1A or CPT1C or CPT1B
   Evidence: PMID 10856709, 9063439, 11257506
   MetaNetX MNXR206165

84. Transport of 11-Octadecenoyl Carnitine into the Mitochondrial Matrix
   (11Z)-octadecenoylcarnitine [cytosol] <-> (11Z)-octadecenoylcarnitine [mitochondria]
   Genes: SLC25A20
   Evidence: PMID 10856709, 9063439, 11257506
   MetaNetX MNXR102140

85. Transport of 11-Octadecenoyl Carnitine into the Mitochondrial Matrix, EC 2.3.1.21
   CoA + (11Z)-octadecenoylcarnitine <-> L-carnitine + 11-octadecenoyl-CoA  (mitochondria)
   Genes: CPT2
   Evidence: PMID 10856709, 9063439, 11257506
   MetaNetX MNXR206165

86. Transport of octadecenoyl-CoA into Mitochondrial Matrix, EC 2.3.1.21
   CoA + Octadecenoyl Carnitine (Hypothetical, Position Of Double Bond Unknown) <-> L-carnitine + octadecenoyl-CoA  (mitochondria)
   Genes: CPT2
   Evidence: PMID 10856709, 9063439, 11257506

87. Fatty Acid Beta Oxidation (C18:1->C18:1Oh), Mitochondrial
   FAD + H2O + octadecenoyl-CoA -> FADH2 + 3-hydroxyoctadecenoyl-CoA  (mitochondria)
   Genes: ACADVL and HADHA
   Evidence: PMID 9510849

88. Transport of 3-Hydroxyoctadecenoylcoa from Mitochondria into the Cytosol
   3-hydroxyoctadecenoyl-CoA [mitochondria] <-> 3-hydroxyoctadecenoyl-CoA [cytosol]
   Genes: DBI
   Evidence: PMID 20511713, 11859412, 16908521, 8001684
   MetaNetX MNXR158909

89. Beta Oxidation Fatty Acid, EC 4.2.1.74
   5 CoA + 4 FAD + 5 H2O + 5 NAD+ + 11-octadecenoyl-CoA -> 5 acetyl-CoA + 4 FADH2 + 5 H+ + 5 NADH + octanoyl-CoA  (mitochondria)
   Genes: ACADM or ACADS
   MetaNetX MNXR157366

90. Fatty Acid Beta Oxidation (C18:1->C16:1), Mitochondrial
   CoA + FAD + H2O + NAD+ + 11-octadecenoyl-CoA -> acetyl-CoA + FADH2 + H+ + NADH + palmitoleoyl-CoA  (mitochondria)
   Genes: ACADVL and HADHA and HADHB
   Evidence: PMID 20195903, 20490924, 17143551
   MetaNetX MNXR157367

91. Beta Oxidation Fatty Acid, EC 4.2.1.74
   4 CoA + 3 FAD + 4 H2O + 4 NAD+ + palmitoleoyl-CoA -> 4 acetyl-CoA + 3 FADH2 + 4 H+ + 4 NADH + octanoyl-CoA  (mitochondria)
   Genes: ACADM or ACADS
   MetaNetX MNXR99302

92. Fatty Acid Beta Oxidation (C16:1->C14:1), Mitochondrial
   CoA + FAD + H2O + NAD+ + palmitoleoyl-CoA -> (7Z)-tetradecenoyl-CoA + acetyl-CoA + FADH2 + H+ + NADH  (mitochondria)
   Genes: ACADVL and HADHA and HADHB
   Evidence: PMID 20195903, 20490924, 17143551
   MetaNetX MNXR157348

93. Fatty Acid Beta Oxidation (C14:1->C12:1), Mitochondrial
   (7Z)-tetradecenoyl-CoA + CoA + FAD + H2O + NAD+ -> acetyl-CoA + FADH2 + H+ + NADH + 5-dodecenoyl-CoA  (mitochondria)
   Genes: ACADVL and HADHA and HADHB
   Evidence: PMID 20195903, 20490924, 17143551
   MetaNetX MNXR157336

94. Fatty Acid Beta Oxidation (C12:1->C10:1), Mitochondrial
   CoA + FAD + H2O + NAD+ + 5-dodecenoyl-CoA -> acetyl-CoA + FADH2 + H+ + NADH + trans-3-decenoyl-CoA  (mitochondria)
   Genes: ACADM and ECHS1 and HADH and ACAA2
   Evidence: PMID 20195903, 20490924, 17143551
   MetaNetX MNXR157326

95. Fatty Acid Beta Oxidation (C14:1->C14:1Oh), Mitochondrial
   (7Z)-tetradecenoyl-CoA + FAD + H2O -> FADH2 + 3-hydroxy tetradecenoyl-7-CoA  (mitochondria)
   Genes: ACADVL and HADHA
   Evidence: PMID 21281499
   MetaNetX MNXR157338

96. transport of 3-hydroxytetradecenoyl-CoA from mitochondria into cytosol
   3-hydroxy tetradecenoyl-7-CoA [mitochondria] <-> 3-hydroxy tetradecenoyl-7-CoA [cytosol]
   Genes: DBI
   Evidence: PMID 20511713, 11859412, 16908521, 8001684
   MetaNetX MNXR154979

97. Production of 3-Hydroxyhexadecenoylcoa
   FAD + H2O + palmitoleoyl-CoA -> FADH2 + 3-hydroxyhexadecenoyl-CoA  (mitochondria)
   Genes: ACADVL and HADHA
   Evidence: PMID 9510849, 10657369

98. Transport of 3-Hydroxyhexadecenoylcoa from Mitochondria into the Cytosol
   3-hydroxyhexadecenoyl-CoA [mitochondria] <-> 3-hydroxyhexadecenoyl-CoA [cytosol]
   Genes: DBI
   Evidence: PMID 20511713, 11859412, 16908521, 8001684

99. Transport of octadecenoyl-CoA into Mitochondrial Matrix
   L-carnitine + octadecenoyl-CoA <-> CoA + Octadecenoyl Carnitine (Hypothetical, Position Of Double Bond Unknown)  (cytosol)
   Genes: CPT1A or CPT1C or CPT1B
   Evidence: PMID 10856709, 9063439, 11257506

100. Transport of octadecenoyl-CoA into Mitochondrial Matrix
   Octadecenoyl Carnitine (Hypothetical, Position Of Double Bond Unknown) [cytosol] <-> Octadecenoyl Carnitine (Hypothetical, Position Of Double Bond Unknown) [mitochondria]
   Genes: SLC25A20
   Evidence: PMID 10856709, 9063439, 11257506

101. Fatty Acid Beta Oxidation (C18:3->C16:3), Mitochondrial
   CoA + FAD + H2O + linolenoyl-CoA + NAD+ -> acetyl-CoA + FADH2 + H+ + NADH + 7,10,13-hexadecatrienoyl-CoA  (mitochondria)
   Genes: ACADVL and HADHA and HADHB
   Evidence: PMID 20195903, 20490924, 17143551
   MetaNetX MNXR157373

102. Fatty Acid Beta Oxidation (C16:3->C14:3), Mitochondrial
   CoA + FAD + H2O + NAD+ + 7,10,13-hexadecatrienoyl-CoA -> acetyl-CoA + FADH2 + H+ + NADH + 5,8,11-tetradecatrienoyl-CoA  (mitochondria)
   Genes: ACADVL and HADHA and HADHB
   Evidence: PMID 20195903, 20490924, 17143551
   MetaNetX MNXR157354

103. Fatty Acid Beta Oxidation (C14:3->C12:3), Mitochondrial
   CoA + FAD + H2O + NAD+ + 5,8,11-tetradecatrienoyl-CoA -> acetyl-CoA + FADH2 + H+ + NADH + 3,6,9-dodecatrienoyl-CoA  (mitochondria)
   Genes: ACADVL and HADHA and HADHB
   Evidence: PMID 20195903, 20490924, 17143551
   MetaNetX MNXR157342

104. Isomerization (C12:3), Mitochondrial, EC 5.3.3.8
   3,6,9-dodecatrienoyl-CoA -> 2,6,9-dodecatrienoyl-CoA  (mitochondria)
   Genes: ECI1
   Evidence: PMID 15351645
   MetaNetX MNXR157330

105. Fatty Acid Beta Oxidation (C12:3->C10:2), Mitochondrial
   CoA + H2O + NAD+ + 2,6,9-dodecatrienoyl-CoA -> acetyl-CoA + H+ + NADH + 4,7-decadienoyl-CoA  (mitochondria)
   Genes: ECHS1 and HADH and ACAA2
   Evidence: PMID 20195903, 20490924, 17143551
   MetaNetX MNXR157329

106. Fatty Acid Beta Oxidation (C10:2->C10:3), Mitochondrial, EC 1.3.8.7
   FAD + 4,7-decadienoyl-CoA -> FADH2 + 2,4,7-decatrienoyl-CoA  (mitochondria)
   Genes: ACADM
   Evidence: PMID 15337167
   MetaNetX MNXR157317

107. Fatty Acid Beta Oxidation (C10:3->C10:2), Mitochondrial, EC 1.3.1.124
   H+ + NADPH + 2,4,7-decatrienoyl-CoA -> NADP+ + 3,7-decadienoyl-CoA  (mitochondria)
   Genes: DECR1
   Evidence: PMID 7818482
   MetaNetX MNXR157321

108. Isomerization (C10:2), Mitochondrial, EC 5.3.3.8
   3,7-decadienoyl-CoA -> 2,7-decadienoyl-CoA  (mitochondria)
   Genes: ECI1
   Evidence: PMID 15351645
   MetaNetX MNXR157320

109. Fatty Acid Beta Oxidation (C10:2->C8:1), Mitochondrial
   CoA + H2O + NAD+ + 2,7-decadienoyl-CoA -> acetyl-CoA + H+ + NADH + 5-octenoyl-CoA  (mitochondria)
   Genes: ECHS1 and HADH and ACAA2
   Evidence: PMID 20195903, 20490924, 17143551
   MetaNetX MNXR157319

110. Fatty Acid Beta Oxidation (C8:1->C6:1), Mitochondrial
   CoA + FAD + H2O + NAD+ + 5-octenoyl-CoA -> acetyl-CoA + FADH2 + H+ + NADH + 3-hexenoyl-CoA  (mitochondria)
   Genes: ACADM and ECHS1 and HADH and ACAA2
   Evidence: PMID 20195903, 20490924, 17143551

111. Isomerization (C6:1), Mitochondrial, EC 5.3.3.8
   3-hexenoyl-CoA -> (2E)-hexenoyl-CoA  (mitochondria)
   Genes: ECI1
   Evidence: PMID 15351645
   MetaNetX MNXR128389

112. trans-hex-2-enoyl-CoA reductase, EC 1.3.1.38
   (2E)-hexenoyl-CoA + H+ + NADPH <-> hexanoyl-CoA + NADP+  (mitochondria)
   Genes: MECR
   Evidence: PMID 12654921
   Rhea 44959, 44956; KEGG R06985; MetaNetX MNXR149721

113. Hexanoyl-CoA hydrolase, Mitochondrial, EC 3.1.2.2
   H2O + hexanoyl-CoA -> CoA + H+ + hexanoic acid  (mitochondria)
   Genes: ACOT9
   Rhea 40115; MetaNetX MNXR190992

114. Hydrolysis of 7, 10, 13-Hexadecatrienoylcoa to 7, 10, 13-Hexadecatrienoic Acid, EC 3.1.2.2
   H2O + 7,10,13-hexadecatrienoyl-CoA -> CoA + H+ + (Z,Z,Z)-7,10,13-hexadecatrienoic acid  (mitochondria)
   Genes: ACOT7 or ACOT8 or ACOT13 or ACOT2
   Evidence: PMID 11755680
   MetaNetX MNXR158157

115. Beta Oxidation Fatty Acid, EC 4.2.1.74
   5 CoA + 4 FAD + 5 H2O + 5 NAD+ + oleoyl-CoA -> 5 acetyl-CoA + 4 FADH2 + 5 H+ + 5 NADH + octanoyl-CoA  (mitochondria)
   Genes: ACADM or ACADS
   MetaNetX MNXR99317

116. fatty-acid-CoA ligase, EC 6.2.1.3
   ATP + CoA + elaidate -> (2E)-octadecenoyl-CoA + AMP + PPi  (cytosol)
   Genes: ACSL1
   Evidence: PMID 15292367
   MetaNetX MNXR99171

117. fatty-acid-CoA ligase (butanoate), mitochondrial, EC 6.2.1.2
   ATP + butyrate + CoA -> AMP + butyryl-CoA + PPi  (mitochondria)
   Genes: ACSM1
   Evidence: PMID 11470804, 3297476
   Rhea 46172; KEGG R01176; MetaNetX MNXR147173

118. Beta Oxidation of Long Chain Fatty Acid, EC 1.3.8.7
   7 CoA + 7 FAD + 7 H2O + 7 NAD+ + palmitoyl-CoA -> 8 acetyl-CoA + 7 FADH2 + 7 H+ + 7 NADH  (mitochondria)
   Genes: ACADM or ACADS
   Evidence: PMID 2565344, 3035565
   MetaNetX MNXR99294

119. Beta Oxidation of Long Chain Fatty Acid, EC 4.2.1.74
   4 CoA + 4 FAD + 4 H2O + 4 NAD+ + palmitoyl-CoA -> 4 acetyl-CoA + 4 FADH2 + 4 H+ + 4 NADH + octanoyl-CoA  (mitochondria)
   Genes: ACADM or ACADS
   MetaNetX MNXR99297

120. Beta Oxidation of Long Chain Fatty Acid (Odd Chain), EC 1.3.8.7
   7 CoA + 7 FAD + 7 H2O + heptadecanoyl-CoA + 7 NAD+ -> 7 acetyl-CoA + 7 FADH2 + 7 H+ + 7 NADH + propanoyl-CoA  (mitochondria)
   Genes: ACADM
   Evidence: PMID 2565344
   MetaNetX MNXR99312

121. Beta Oxidation of Fatty Acid, EC 4.2.1.74
   (6Z,9Z)-octadecadienoyl-CoA + 5 CoA + 3 FAD + 5 H2O + 5 NAD+ -> 5 acetyl-CoA + 3 FADH2 + 5 H+ + 5 NADH + octanoyl-CoA  (mitochondria)
   Genes: ACADM or ACADS

122. Beta Oxidation of Long Chain Fatty Acid, EC 4.2.1.74
   5 CoA + 2 FAD + gamma-linolenoyl-CoA + 5 H2O + 5 NAD+ -> 5 acetyl-CoA + 2 FADH2 + 5 H+ + 5 NADH + octanoyl-CoA  (peroxisome)
   Genes: (ACAA1 and HSD17B4 and ACOX1) or (ACAA1 and EHHADH and ACOX1)
   MetaNetX MNXR99326

123. acetyl-CoA C-acyltransferase, EC 2.3.1.16
   3-oxo-all-cis-6,9,12,15,18-tetracosapentaenoyl-CoA + CoA + 2 H+ <-> (7Z,10Z,13Z,16Z)-docosatetraenoyl-CoA + acetyl-CoA  (peroxisome)
   Genes: ACAA1
   Evidence: PMID 11734209
   MetaNetX MNXR162493

124. Beta Oxidation of Long Chain Fatty Acid, EC 4.2.1.74
   (7Z,10Z,13Z,16Z)-docosatetraenoyl-CoA + CoA + FAD + H2O + NAD+ -> acetyl-CoA + arachidonoyl-CoA + FADH2 + H+ + NADH  (peroxisome)
   Genes: (ACAA1 and HSD17B4 and ACOX1) or (ACAA1 and EHHADH and ACOX1)
   MetaNetX MNXR99349

125. palmitoyl-CoA:L-carnitine O-palmitoyltransferase, EC 2.3.1.21
   arachidonoyl-CoA + L-carnitine -> arachidonyl-carnitine + CoA  (peroxisome)
   Genes: CPT1A and CPT2
   Evidence: PMID 1735445, 1988962, 2355017, 6361812, 7892212
   MetaNetX MNXR96400

126. Fatty Acid Beta Oxidation (C20:4->C20:5), Peroxisomal, EC 1.3.3.6
   arachidonoyl-CoA + FAD -> FADH2 + 2,5,8,11,14-eicosapentaenoyl-CoA  (peroxisome)
   Genes: ACOX1
   Evidence: PMID 18536048, 17458872

127. Fatty Acid Beta Oxidation (C20:5->C18:4), Peroxisomal
   CoA + H2O + NAD+ + 2,5,8,11,14-eicosapentaenoyl-CoA -> acetyl-CoA + H+ + NADH + 3,6,9,12-octadecatetraenoyl-CoA  (peroxisome)
   Genes: ACAA1 and EHHADH and HSD17B4
   Evidence: PMID 20064629
   MetaNetX MNXR157384

128. Isomerization (C18:4), Peroxisomal
   3,6,9,12-octadecatetraenoyl-CoA -> 2,6,9,12-octadecatetraenoyl-CoA  (peroxisome)
   Genes: EHHADH or ECI2
   Evidence: PMID 1495956, 2303409, 10419495, 3582650
   MetaNetX MNXR157377

129. Fatty Acid Beta Oxidation (C18:4->C16:3), Peroxisomal
   CoA + H2O + NAD+ + 2,6,9,12-octadecatetraenoyl-CoA -> acetyl-CoA + H+ + NADH + 4,7,10-hexadecatrienoyl-CoA  (peroxisome)
   Genes: ACAA1 and EHHADH and HSD17B4
   Evidence: PMID 20064629
   MetaNetX MNXR157374

130. Fatty Acid Beta Oxidation (C16:3->C16:4), Peroxisomal, EC 1.3.3.6
   FAD + 4,7,10-hexadecatrienoyl-CoA -> FADH2 + 2,4,7,10-hexadecatetraenoyl-CoA  (peroxisome)
   Genes: ACOX1
   Evidence: PMID 18536048, 17458872
   MetaNetX MNXR157355

131. Fatty Acid Beta Oxidation (C16:4->C16:3), Peroxisomal, EC 1.3.1.124
   H+ + NADPH + 2,4,7,10-hexadecatetraenoyl-CoA -> NADP+ + 3,7,10-hexadecatrienoyl-CoA  (peroxisome)
   Genes: DECR2
   Evidence: PMID 11514237
   MetaNetX MNXR157359

132. Isomerization (C16:3), Peroxisomal
   3,7,10-hexadecatrienoyl-CoA -> 2,7,10-hexadecatrienoyl-CoA  (peroxisome)
   Genes: EHHADH or ECI2
   Evidence: PMID 1495956, 2303409, 10419495, 3582650
   MetaNetX MNXR157357

133. Fatty Acid Beta Oxidation (C16:3->C14:2), Peroxisomal
   CoA + H2O + NAD+ + 2,7,10-hexadecatrienoyl-CoA -> acetyl-CoA + (5Z,8Z)-tetradecadienoyl-CoA + H+ + NADH  (peroxisome)
   Genes: ACAA1 and EHHADH and HSD17B4
   Evidence: PMID 20558530

134. Fatty Acid Beta Oxidation (C14:2->C12:2), Peroxisomal
   (5Z,8Z)-tetradecadienoyl-CoA + CoA + FAD + H2O + NAD+ -> acetyl-CoA + FADH2 + H+ + NADH + 3,6-dodecadienoyl-CoA  (peroxisome)
   Genes: ACAA1 and EHHADH and HSD17B4 and ACOX1
   Evidence: PMID 20558530

135. Isomerization (C12:2), Peroxisomal
   3,6-dodecadienoyl-CoA -> 2,6-dodecadienoyl-CoA  (peroxisome)
   Genes: EHHADH or ECI2
   Evidence: PMID 1495956, 2303409, 10419495, 3582650

136. Fatty Acid Beta Oxidation (C12:2->C10:1), Peroxisomal
   CoA + H2O + NAD+ + 2,6-dodecadienoyl-CoA -> 4-cis-decenoyl-CoA + acetyl-CoA + H+ + NADH  (peroxisome)
   Genes: ACAA1 and EHHADH and HSD17B4
   Evidence: PMID 20558530

137. long-chain-acyl-CoA dehydrogenase (4-cis-decenoyl-CoA), EC 1.3.8.8
   4-cis-decenoyl-CoA + FAD -> FADH2 + 2-trans-4-cis-decadienoyl-CoA  (peroxisome)
   Genes: ACOX3 or ACOX1
   Evidence: PMID 10407780, 11356167, 8973539, 18536048, 17458872

138. Fatty Acid Beta Oxidation (C10:2->C10:1), Peroxisomal, EC 1.3.1.124
   H+ + NADPH + 2-trans-4-cis-decadienoyl-CoA -> NADP+ + trans-3-decenoyl-CoA  (peroxisome)
   Genes: DECR2
   Evidence: PMID 11514237

139. peroxisomal acyl-CoA thioesterase, EC 4.1.1.65
   (7Z,10Z,13Z,16Z)-docosatetraenoyl-CoA + H2O -> adrenic acid + CoA + H+  (peroxisome)
   Genes: ACOT2
   Evidence: PMID 10944470
   KEGG R08191; MetaNetX MNXR188720

140. Fatty Acid Beta Oxidation (C8->C6), Peroxisomal
   CoA + FAD + H2O + NAD+ + octanoyl-CoA -> acetyl-CoA + FADH2 + H+ + hexanoyl-CoA + NADH  (peroxisome)
   Genes: ACAA1 and EHHADH and HSD17B4 and ACOX1
   Evidence: PMID 11411544
   MetaNetX MNXR157412

141. Fatty Acid Beta Oxidation (C6->C4), Peroxisomal
   CoA + FAD + H2O + hexanoyl-CoA + NAD+ -> acetyl-CoA + butyryl-CoA + FADH2 + H+ + NADH  (peroxisome)
   Genes: ACAA1 and EHHADH and HSD17B4 and ACOX1
   Evidence: PMID 11356164
   MetaNetX MNXR157405

142. Hexanoyl-CoA hydrolase, Peroxisome, EC 3.1.2.-
   H2O + hexanoyl-CoA -> CoA + H+ + hexanoic acid  (peroxisome)
   Genes: ACOT8
   Rhea 40115; MetaNetX MNXR190992

143. Beta Oxidation of Long Chain Fatty Acid, EC 4.2.1.74
   CoA + eicosanoyl-CoA + FAD + H2O + NAD+ -> acetyl-CoA + FADH2 + H+ + NADH + stearoyl-CoA  (mitochondria)
   Genes: ACADM or ACADS
   MetaNetX MNXR99336

144. Fatty Acid Beta Oxidation (C18->C18Oh), Mitochondrial
   FAD + H2O + stearoyl-CoA -> FADH2 + (S)-3-hydroxyoctadecanoyl-CoA  (mitochondria)
   Genes: ACADVL and HADHA
   Evidence: PMID 11751554

145. diazepam binding inhibitor, acyl-CoA binding protein
   (S)-3-hydroxyoctadecanoyl-CoA [mitochondria] <-> (S)-3-hydroxyoctadecanoyl-CoA [cytosol]
   Genes: DBI
   Evidence: PMID 20511713, 11859412, 16908521, 8001684

146. Beta Oxidation of Fatty Acid, EC 4.2.1.74
   CoA + dihomo-gamma-linolenoyl-CoA + FAD + H2O + NAD+ -> acetyl-CoA + FADH2 + gamma-linolenoyl-CoA + H+ + NADH  (mitochondria)
   Genes: ACADM or ACADS
   MetaNetX MNXR99339

147. Beta Oxidation of Fatty Acid, EC 4.2.1.74
   5 CoA + gamma-linolenoyl-CoA + 5 H2O + 5 NAD+ + 2 O2 -> 5 acetyl-CoA + 5 H+ + 2 H2O2 + 5 NADH + octanoyl-CoA  (mitochondria)
   Genes: ACADM or ACADS
   MetaNetX MNXR99326

148. Beta Oxidation Fatty Acid, EC 4.2.1.74
   (8Z,11Z,14Z,17Z)-eicosatetraenoyl-CoA + CoA + FAD + H2O + NAD+ -> (6Z,9Z,12Z,15Z)-octadecatetraenoyl-CoA + acetyl-CoA + FADH2 + H+ + NADH  (mitochondria)
   Genes: ACADM or ACADS
   MetaNetX MNXR99341

149. Beta Oxidation of Fatty Acid, EC 4.2.1.74
   (6Z,9Z,12Z,15Z)-octadecatetraenoyl-CoA + 5 CoA + FAD + 5 H2O + 5 NAD+ -> 5 acetyl-CoA + FADH2 + 5 H+ + 5 NADH + octanoyl-CoA  (mitochondria)
   Genes: ACADM or ACADS
   MetaNetX MNXR99330

150. Fatty Acid Beta Oxidation (C18:4->C16:4), Mitochondrial
   (6Z,9Z,12Z,15Z)-octadecatetraenoyl-CoA + CoA + FAD + H2O + NAD+ -> acetyl-CoA + FADH2 + H+ + NADH + 4,7,10,13-hexadecatetraenoyl-CoA  (mitochondria)
   Genes: ACADVL and HADHA and HADHB
   Evidence: PMID 20195903, 20490924, 17143551
   MetaNetX MNXR157375

151. Fatty Acid Beta Oxidation (C16:4->C16:5), Mitochondrial, EC 1.3.8.-
   FAD + 4,7,10,13-hexadecatetraenoyl-CoA -> FADH2 + 2,4,7,10,13-hexadecapentaenoyl-CoA  (mitochondria)
   Genes: ACADVL
   Evidence: PMID 17374501
   MetaNetX MNXR157360

152. Fatty Acid Beta Oxidation (C16:5->C16:4), Mitochondrial, EC 1.3.1.124
   H+ + NADPH + 2,4,7,10,13-hexadecapentaenoyl-CoA -> NADP+ + 3,7,10,13-hexadecatetraenoyl-CoA  (mitochondria)
   Genes: DECR1
   Evidence: PMID 7818482
   MetaNetX MNXR157363

153. Isomerization (C16:4), Mitochondrial, EC 5.3.3.8
   3,7,10,13-hexadecatetraenoyl-CoA -> 2,7,10,13-hexadecatetraenoyl-CoA  (mitochondria)
   Genes: ECI1
   Evidence: PMID 15351645
   MetaNetX MNXR157362

154. Fatty Acid Beta Oxidation (C16:4->C14:3), Mitochondrial
   CoA + H2O + NAD+ + 2,7,10,13-hexadecatetraenoyl-CoA -> acetyl-CoA + H+ + NADH + 5,8,11-tetradecatrienoyl-CoA  (mitochondria)
   Genes: HADHA and HADHB
   Evidence: PMID 20195903, 20490924, 17143551
   MetaNetX MNXR157358

155. Beta Oxidation of Long Chain Fatty Acid, EC 4.2.1.74
   (7Z,10Z,13Z,16Z)-docosatetraenoyl-CoA + CoA + FAD + H2O + NAD+ -> acetyl-CoA + arachidonoyl-CoA + FADH2 + H+ + NADH  (mitochondria)
   Genes: ACADM or ACADS
   MetaNetX MNXR99349